Gut microbiome atlas model msp_1217: Reactions with no subsystem (part 1 of 2)
Organism: Eggerthella sp. CAG:1427 (metagenomic species pangenome msp_1217)
382 reactions.

1. CoA:NAD+ oxidoreductase, EC 1.8.1.14
   NADH + H+ + CoA-disulfide => NAD + 2 CoA  (cytosol)

2. Triphosphate phosphohydrolase, EC 3.6.1.25, 3.6.1.1
   Phosphate + PPi => H2O + Triphosphate  (cytosol)

3. ATP:polyphosphate phosphotransferase, EC 2.7.4.1
   ADP + H+ + Triphosphate => ATP + PPi  (cytosol)

4. adenylate kinase (Inorganic triphosphate), EC 2.7.4.3
   AMP + H+ + Triphosphate <=> ADP + PPi  (cytosol)

5. Adenosine 3',5'-bisphosphate 3'(2')-phosphohydrolase, EC 3.1.3.7
   H2O + Adenosine 3-5-bisphosphate => Phosphate + AMP + H+  (cytosol)

6. S-Adenosyl-L-homocysteine aminohydrolase, EC 3.5.4.28
   NH3 + S-Inosyl-L-homocysteine => H2O + S-Adenosyl-homocysteine + H+  (cytosol)

7. uroporphyrinogen methyltransferase, EC 2.1.1.107
   2 S-Adenosyl-L-methionine + UroporphyrinogenIII <=> 2 S-Adenosyl-homocysteine + 4 H+ + Sirohydrochlorin  (cytosol)

8. sirohydrochlorin ferrochelatase
   Fe2+ + Sirohydrochlorin <=> 2 H+ + Siroheme  (cytosol)

9. Biomass_Bacteria
   54.613 H2O + 59.98 ATP + 0.001787 NAD + 4.5e-05 NADH + 0.000335 NADPH + 0.000112 NADP + 0.000168 CoA + 0.01128 NH3 + 0.000223 FAD + 0.000223 Pyridoxal phosphate + 0.000223 S-Adenosyl-L-methionine + 0.000279 Acetyl-CoA + 0.2557 L-Glutamate + 0.000223 Heme + 0.003008 Mn2+ + 0.5953 Glycine + 0.003008 Zn2+ + 0.4991 L-Alanine + 0.2091 GTP + 0.3334 L-Lysine + 0.2342 L-Aspartate + 0.000223 GSH + 0.00376 Sulfate + 0.2874 L-Arginine + 0.1298 CTP + 0.2557 L-Glutamine + 0.2097 L-Serine + 0.000223 TPP + 0.003008 Cu2+ + 0.1493 L-Methionine + 0.1401 UTP + 0.004512 Ca2+ + 0.05523 L-Tryptophan + 0.18 L-Phenylalanine + 0.134 L-Tyrosine + 3.1e-05 Malonyl-CoA + 9.8e-05 Succinyl-CoA + 0.08899 L-Cysteine + 0.000223 Tetrahydrofolate + 0.004512 Cl- + 0.4378 L-Leucine + 0.02481 dATP + 0.03327 Putrescine + 0.0921 L-Histidine + 0.000223 5-10-Methylenetetrahydrofolate + 0.2148 L-Proline + 0.2342 L-Asparagine + 0.003008 Co2+ + 0.4119 L-Valine + 0.2465 L-Threonine + 0.000223 10-Formyltetrahydrofolate + 0.000223 Chorismate + 0.000223 Riboflavin + 0.02561 dGTP + 0.007519 Mg + 0.006744 Spermidine + 0.2823 L-Isoleucine + 0.000223 5-Methyltetrahydrofolate + 0.02561 dCTP + 0.02481 TTP + 0.000223 Siroheme + 5.5e-05 Bactoprenyl diphosphate + 0.006767 Fe2+ + 0.006767 fe3 + 0.001345 two linked disacharide tripeptide murein units (uncrosslinked, middle of chain) + 0.000605 two disacharide linked murein units, tripeptide crosslinked tetrapeptide (A2pm->D-ala) (middle of chain) + 0.005381 two linked disacharide tetrapeptide murein units (uncrosslinked, middle of chain) + 0.005448 two disacharide linked murein units, tetrapeptide corsslinked tetrapeptide (A2pm->D-ala) (middle of chain) + 0.000673 three disacharide linked murein units (tetrapeptide crosslinked tetrapeptide (A2pm->D-ala) & tetrapeptide corsslinked tetrapeptide (A2pm->D-ala)) (middle of chain) => 59.81 ADP + 58.8062 Phosphate + 0.7498 PPi + 59.81 H+ + Biomass  (cytosol)

10. Acetamide amidohydrolase, EC 3.5.1.4
   H2O + Acetamide => NH3 + Acetate  (cytosol)

11. 6-Phospho-beta-D-glucosyl-(1,4)-D-gluxose glucohydrolase, EC 3.2.1.86
   H2O + cellobiose 6-phoshate => D-Glucose + D-glucose-6-phosphate  (cytosol)

12. Amylomaltase (maltohexaose), EC 2.4.1.25
   Maltose + Maltohexaose <=> D-Glucose + Maltoheptaose  (cytosol)

13. Glucokinase, EC 2.7.1.2
   ATP + D-Glucose => ADP + beta-D-Glucose 6-phosphate  (cytosol)

14. beta-glucosidase (methyl-alpha-D-glucoside), EC 3.2.1.21
   H2O + alpha-Methyl-D-glucoside <=> D-Glucose + Methanol  (cytosol)

15. beta-glucosidase, EC 3.2.1.21
   H2O + beta-Methylglucoside <=> D-Glucose + Methanol  (cytosol)

16. Protein-L-glutamate-O4-methyl-ester acylhydrolase, EC 3.1.1.61
   H2O + Protein glutamate methyl ester <=> H+ + Methanol + Protein glutamate  (cytosol)

17. S-Adenosyl-L-methionine:protein-L-glutamate O-methyltransferase, EC 2.1.1.80
   S-Adenosyl-L-methionine + Protein glutamate => S-Adenosyl-homocysteine + Protein glutamate methyl ester  (cytosol)

18. D-Glucose-6-phosphate ketol-isomerase, EC 5.3.1.9
   D-glucose-6-phosphate <=> D-fructose-6-phosphate  (cytosol)

19. Dethiobiotin:sulfur sulfurtransferase, EC 2.8.1.6
   2 S + Dethiobiotin => BIOT + H2S  (cytosol)

20. Biotin:apo-[acetyl-CoA:carbondioxide ligase (ADP-forming)] ligase, EC 6.3.4.15
   ATP + H+ + BIOT + Apo-[acetyl-CoA carboxylase] => PPi + AMP + Holo-[acetyl-CoA carboxylase]  (cytosol)

21. D-Galactose:NAD+ 1-oxidoreductase, EC 1.1.1.21
   NADH + Dulcose => NAD + 3 H+ + Galactose  (cytosol)

22. D-Galactose:NADP+ 1-oxidoreductase, EC 1.1.1.21
   NADPH + Dulcose => NADP + 3 H+ + Galactose  (cytosol)

23. 5-Methyltetrahyfrofolate:(acceptor) oxidoreductase, EC 1.5.1.20, 1.7.99.5
   5-10-Methylenetetrahydrofolate + FADH2 <=> FAD + 5-Methyltetrahydrofolate  (cytosol)

24. Cystathionine L-homocysteine-lyase (deaminating), EC 4.4.1.8
   H2O + Cystathionine <=> NH3 + Pyruvate + Homocysteine  (cytosol)

25. 2-Acetolactate pyruvate-lyase (carboxylating), EC 2.2.1.6
   TPP + ALCTT <=> Pyruvate + 2-Hydroxyethyl-ThPP  (cytosol)

26. (2S)-2-{[1-(R)-carboxyethyl]amino}pentanoate dehydrogenase (NAD+,, EC 1.5.1.28
   NADH + Pyruvate + H+ + L-Norvaline => H2O + NAD + (2S)-2-{[1-(R)-Carboxyethyl]amino}pentanoate  (cytosol)

27. rxn05938, EC 1.2.7.1
   CoA + Pyruvate + Oxidizedferredoxin => CO2 + Acetyl-CoA + H+ + Reducedferredoxin  (cytosol)

28. Acetyl-CoA:kanamycin-B N6'-acetyltransferase, EC 2.3.1.82
   Acetyl-CoA + Bekanamycin => CoA + H+ + N6'-Acetylkanamycin-B  (cytosol)

29. Spermidine acetyltransferase (N8), EC 2.3.1.57
   Acetyl-CoA + Spermidine => CoA + H+ + N8-Acetylspermidine  (cytosol)

30. Spermidine acetyltransferase (spermine), EC 2.3.1.57
   2 Acetyl-CoA + Spermine => 2 CoA + 2 H+ + N1,N12-Diacetylspermine  (cytosol)

31. Acetyl-CoA:histone acetyltransferase, EC 2.3.1.48
   Acetyl-CoA + Histone-L-lysine => CoA + Acetylhistone  (cytosol)

32. acetyl-CoA:phosphinothricin N-acetyltransferase, EC 2.3.1.183
   Acetyl-CoA + Phosphinothricin <=> CoA + N-Acetylphinothricin  (cytosol)

33. L-Glutamate:ferredoxin oxidoreductase (transaminating), EC 1.4.7.1
   2 L-Glutamate + Oxidizedferredoxin <=> 2-Oxoglutarate + L-Glutamine + 2 H+ + Reducedferredoxin  (cytosol)

34. 4-Hydroxy-L-glutamate:2-oxoglutarate aminotransferase, EC 2.6.1.23, 2.6.1.1
   2-Oxoglutarate + 4-Hydroxy-L-glutamate <=> L-Glutamate + 4-Hydroxy-2-oxoglutarate  (cytosol)

35. 10-Formyltetrahydrofolate:L-glutamate ligase (ADP-forming), EC 6.3.2.12, 6.3.2.17
   ATP + L-Glutamate + 10-Formyltetrahydrofolate => ADP + Phosphate + H+ + 10-Formyl-THF-L-glutamate  (cytosol)

36. 10-Formyltetrahydrofolyl L-glutamate:L-glutamate gamma-ligase, EC 6.3.2.17
   ATP + L-Glutamate + 10-Formyl-THF-L-glutamate => ADP + Phosphate + H+ + 10-Formyl-THF-polyglutamate  (cytosol)

37. D-Lysine:2-oxoglutarate aminotransferase, EC 2.6.1.21
   2-Oxoglutarate + D-Lysine <=> L-Glutamate + 2-Oxo-6-aminocaproate  (cytosol)

38. 2-oxoglutarate synthase (rev), EC 1.2.7.3
   CO2 + H+ + Succinyl-CoA + Reducedferredoxin <=> CoA + 2-Oxoglutarate + Oxidizedferredoxin  (cytosol)

39. rxn11732, EC 1.1.1.95
   NADH + 2-Oxoglutarate + H+ => NAD + 2-Hydroxyglutarate  (cytosol)

40. Reduced ferredoxin:H+ oxidoreductase, EC 1.12.7.2
   2 Oxidizedferredoxin + H2 => 2 H+ + 2 Reducedferredoxin  (cytosol)

41. 2-oxobutanoate:ferredoxin 2-oxidoreductase (CoA-propionylating), EC 1.2.7.1, 1.2.7.2
   CoA + 2-Oxobutyrate + Oxidizedferredoxin <=> CO2 + H+ + Propionyl-CoA + Reducedferredoxin  (cytosol)

42. 3-(indol-3-yl)pyruvate:ferredoxin oxidoreductase, EC 1.2.7.8
   CO2 + H+ + S-2-(Indol-3-yl)acetyl-CoA + Reducedferredoxin => CoA + Indolepyruvate + Oxidizedferredoxin  (cytosol)

43. Phosphoenolpyruvate:protein-L-histidine N-pros-phosphotransferase, EC 2.7.3.9
   Pyruvate + H+ + Protein N-pros-phosphohistidine => Phosphoenolpyruvate + Protein histidine  (cytosol)

44. CTP:pyruvate O2-phosphotransferase, EC 2.7.1.40
   Phosphoenolpyruvate + CDP => Pyruvate + CTP  (cytosol)

45. PDH2, EC 1.2.7.1
   CoA + Pyruvate + FMN + H+ => CO2 + Acetyl-CoA + FMNH2  (cytosol)

46. TMDSf, EC 2.1.1.45
   5-10-Methylenetetrahydrofolate + dUMP + FMNH2 <=> FMN + Tetrahydrofolate + dTMP  (cytosol)

47. 4-oxalcitromalate aldolase, EC 4.1.3.17
   4-oxalcitromalate <=> Pyruvate + Oxaloacetate  (cytosol)

48. rxn90004, EC 2.7.1.40
   Pyruvate + dCTP <=> Phosphoenolpyruvate + dCDP  (cytosol)

49. UTP:pyruvate O2-phosphotransferase, EC 2.7.1.40
   UDP + Phosphoenolpyruvate => Pyruvate + UTP  (cytosol)

50. rxn90005, EC 2.7.1.40
   Pyruvate + TTP <=> Phosphoenolpyruvate + dTDP  (cytosol)

51. ITP:pyruvate O2-phosphotransferase, EC 2.7.1.40
   Phosphoenolpyruvate + IDP => Pyruvate + ITP  (cytosol)

52. adentylate kinase (ITP), EC 2.7.4.3
   AMP + ITP <=> ADP + IDP  (cytosol)

53. UDP-N-acetylglucosamine diphosphorylase, EC 2.7.7.23
   UTP + N-Acetyl-D-glucosamine1-phosphate <=> PPi + UDP-N-acetyl-D-galactosamine  (cytosol)

54. UDP-N-acetyl-D-galactosamine pyrophosphohydrolase (periplasm), EC 3.6.1.45
   H2O + UDP-N-acetyl-D-galactosamine => UMP + N-Acetyl-D-galactosamine 1-phosphate  (cytosol)

55. UDPMurAc(oyl-L-Ala-D-gamma-Glu-L-Lys-D-Ala-D-Ala):undecaprenyl-, EC 2.7.8.13
   Undecaprenylphosphate + UDP-N-acetylmuramoyl-L-alanyl-D-glutamyl-L-lysyl-D-alanyl-D-alanine <=> UMP + N-acetylmuramoyl-L-alanyl-D-glutamyl-L-lysyl-D-alanyl-D-alanine-diphosphoundecaprenol  (cytosol)

56. UDP-N-acetylglucosamine-N-acetylmuramyl-(pentapeptide)pyrophosphoryl-undecaprenol N-acetylglucosamine transferase, EC 2.4.1.227
   UDP-N-acetylglucosamine + N-acetylmuramoyl-L-alanyl-D-glutamyl-L-lysyl-D-alanyl-D-alanine-diphosphoundecaprenol <=> UDP + Undecaprenyl-diphospho-N-acetylmuramoyl-(N-acetylglucosamine)-L-alanyl-D-glutamyl-L-lysyl-D-alanyl-D-alanine  (cytosol)

57. Undecaprenyl-diphospho-N-acetylmuramoyl-(N-acetylglucosamine)-, EC 6.3.1.2
   ATP + NH3 + Undecaprenyl-diphospho-N-acetylmuramoyl-(N-acetylglucosamine)-L-alanyl-D-glutamyl-L-lysyl-D-alanyl-D-alanine => ADP + Phosphate + H+ + Undecaprenyl-diphospho-N-acetylmuramoyl-(N-acetylglucosamine)-L-alanyl-D-glutaminyl-L-lysyl-D-alanyl-D-alanine  (cytosol)

58. CDP-diacylglycerol synthetase (n-C12:0), EC 2.7.7.41
   CTP + 1,2-didodecanoyl-sn-glycerol 3-phosphate <=> PPi + CDP-1,2-didodecanoylglycerol  (cytosol)

59. Phosphatidylglycerol synthase (n-C12:0), EC 2.7.8.5
   Glycerol-3-phosphate + CDP-1,2-didodecanoylglycerol <=> CMP + Phosphatidylglycerophosphate didodecanoyl  (cytosol)

60. phosphatidylglycerol phosphate phosphatase (n-C14:0), EC 3.1.3.27
   H2O + Phosphatidylglycerophosphate didodecanoyl => Phosphate + H+ + Phosphatidylglycerol didodecanoyl  (cytosol)

61. CDP-diacylglycerol synthetase (n-C14:0), EC 2.7.7.41
   CTP + 1,2-ditetradecanoyl-sn-glycerol 3-phosphate <=> PPi + CDP-1,2-ditetradecanoylglycerol  (cytosol)

62. Phosphatidylglycerol synthase (n-C14:0), EC 2.7.8.5
   Glycerol-3-phosphate + CDP-1,2-ditetradecanoylglycerol <=> CMP + Phosphatidylglycerophosphate ditetradecanoyl  (cytosol)

63. phosphatidylglycerol phosphate phosphatase (n-C14:0), EC 3.1.3.27
   H2O + Phosphatidylglycerophosphate ditetradecanoyl => Phosphate + H+ + Phosphatidylglycerol ditetradecanoyl  (cytosol)

64. CDP-diacylglycerol synthetase (n-C14:1), EC 2.7.7.41
   CTP + 1,2-ditetradec-7-enoyl-sn-glycerol 3-phosphate <=> PPi + CDP-1,2-ditetradec-7-enoylglycerol  (cytosol)

65. Phosphatidylglycerol synthase (n-C14:1), EC 2.7.8.5
   Glycerol-3-phosphate + CDP-1,2-ditetradec-7-enoylglycerol <=> CMP + Phosphatidylglycerophosphate ditetradec-7-enoyl  (cytosol)

66. phosphatidylglycerol phosphate phosphatase (n-C14:1), EC 3.1.3.27
   H2O + Phosphatidylglycerophosphate ditetradec-7-enoyl => Phosphate + H+ + Phosphatidylglycerol ditetradec-7-enoyl  (cytosol)

67. CDP-diacylglycerol synthetase (n-C16:0), EC 2.7.7.41
   CTP + 1,2-dihexadecanoyl-sn-glycerol 3-phosphate <=> PPi + CDP-1,2-dihexadecanoylglycerol  (cytosol)

68. Phosphatidylglycerol synthase (n-C16:0), EC 2.7.8.5
   Glycerol-3-phosphate + CDP-1,2-dihexadecanoylglycerol => CMP + Phosphatidylglycerophosphate dihexadecanoyl  (cytosol)

69. phosphatidylglycerol phosphate phosphatase (n-C16:0), EC 3.1.3.27
   H2O + Phosphatidylglycerophosphate dihexadecanoyl => Phosphate + H+ + Phosphatidylglycerol dihexadecanoyl  (cytosol)

70. CDP-diacylglycerol synthetase (n-C16:1), EC 2.7.7.41
   CTP + 1,2-dihexadec-9-enoyl-sn-glycerol 3-phosphate <=> PPi + CDP-1,2-dihexadec-9-enoylglycerol  (cytosol)

71. Phosphatidylglycerol synthase (n-C16:1), EC 2.7.8.5
   Glycerol-3-phosphate + CDP-1,2-dihexadec-9-enoylglycerol <=> CMP + Phosphatidylglycerophosphate dihexadec-9-enoyl  (cytosol)

72. phosphatidylglycerol phosphate phosphatase (n-C16:1), EC 3.1.3.27
   H2O + Phosphatidylglycerophosphate dihexadec-9-enoyl => Phosphate + H+ + Phosphatidylglycerol dihexadec-9-enoyl  (cytosol)

73. CDP-diacylglycerol synthetase (n-C18:0), EC 2.7.7.41
   CTP + 1,2-dioctadecanoyl-sn-glycerol 3-phosphate <=> PPi + CDP-1,2-dioctadecanoylglycerol  (cytosol)

74. Phosphatidylglycerol synthase (n-C18:0), EC 2.7.8.5
   Glycerol-3-phosphate + CDP-1,2-dioctadecanoylglycerol <=> CMP + Phosphatidylglycerophosphate dioctadecanoyl  (cytosol)

75. phosphatidylglycerol phosphate phosphatase (n-C18:0), EC 3.1.3.27
   H2O + Phosphatidylglycerophosphate dioctadecanoyl => Phosphate + H+ + Phosphatidylglycerol dioctadecanoyl  (cytosol)

76. CDP-diacylglycerol synthetase (n-C18:1), EC 2.7.7.41
   CTP + 1,2-dioctadec-11-enoyl-sn-glycerol 3-phosphate <=> PPi + CDP-1,2-dioctadec-11-enoylglycerol  (cytosol)

77. Phosphatidylglycerol synthase (n-C18:1), EC 2.7.8.5
   Glycerol-3-phosphate + CDP-1,2-dioctadec-11-enoylglycerol <=> CMP + Phosphatidylglycerophosphate dioctadec-11-enoyl  (cytosol)

78. phosphatidylglycerol phosphate phosphatase (n-C18:1), EC 3.1.3.27
   H2O + Phosphatidylglycerophosphate dioctadec-11-enoyl => Phosphate + H+ + Phosphatidylglycerol dioctadec-11-enoyl  (cytosol)

79. ribonucleoside-triphosphate reductase (CTP) (flavodoxin)
   CTP + flavodoxin (reduced) <=> H2O + dCTP + flavodoxin (oxidized)  (cytosol)

80. flavodoxin reductase (NADPH), EC 1.18.1.2
   NADPH + H+ + flavodoxin (oxidized) <=> NADP + flavodoxin (reduced)  (cytosol)

81. ribonucleoside-triphosphate reductase (ATP) (flavodoxin)
   ATP + flavodoxin (reduced) <=> H2O + dATP + flavodoxin (oxidized)  (cytosol)

82. rxn90003, EC 2.7.2.3
   H+ + dATP + 3-Phosphoglycerate <=> dADP + 1,3-Bisphospho-D-glycerate  (cytosol)

83. rxn90002, EC 2.7.2.3
   H+ + 3-Phosphoglycerate + dGTP <=> 1,3-Bisphospho-D-glycerate + dGDP  (cytosol)

84. mevalonate kinase (ctp), EC 2.7.1.36
   CTP + Mevalonic acid => CDP + 5-phosphomevalonate  (cytosol)

85. phosphopantothenate-cysteine ligase, EC 6.3.2.5
   CTP + L-Cysteine + 4-phosphopantothenate => Phosphate + H+ + CDP + (R)-4'-Phosphopantothenoyl-L-cysteine  (cytosol)

86. isoheptadecanoyl-phosphatidate cytidylyltransferase, EC 2.7.7.41
   CTP + 1,2-diisoheptadecanoyl-sn-glycerol 3-phosphate <=> PPi + CDP-1,2-diisoheptadecanoylglycerol  (cytosol)

87. isoheptadecanoyl-CDPdiacylglycerol:sn-glycerol-3-phosphate 3-phosphatidyltransferase, EC 2.7.8.5
   Glycerol-3-phosphate + CDP-1,2-diisoheptadecanoylglycerol => CMP + Diisoheptadecanoylphosphatidylglycerophosphate  (cytosol)

88. isoheptadecanoyl-Phosphatidylglycerophosphate phosphohydrolase, EC 3.1.3.27
   H2O + Diisoheptadecanoylphosphatidylglycerophosphate => Phosphate + H+ + Diisoheptadecanoylphosphatidylglycerol  (cytosol)

89. anteisoheptadecanoyl-phosphatidate cytidylyltransferase, EC 2.7.7.41
   CTP + 1,2-dianteisoheptadecanoyl-sn-glycerol 3-phosphate <=> PPi + CDP-1,2-dianteisoheptadecanoylglycerol  (cytosol)

90. anteisoheptadecanoyl-CDPdiacylglycerol:sn-glycerol-3-phosphate 3-phosphatidyltransferase, EC 2.7.8.5
   Glycerol-3-phosphate + CDP-1,2-dianteisoheptadecanoylglycerol => CMP + Dianteisoheptadecanoylphosphatidylglycerophosphate  (cytosol)

91. anteisoheptadecanoyl-Phosphatidylglycerophosphate phosphohydrolase, EC 3.1.3.27
   H2O + Dianteisoheptadecanoylphosphatidylglycerophosphate => Phosphate + H+ + Dianteisoheptadecanoylphosphatidylglycerol  (cytosol)

92. isotetradecanoyl-phosphatidate cytidylyltransferase, EC 2.7.7.41
   CTP + 1,2-diisotetradecanoyl-sn-glycerol 3-phosphate <=> PPi + CDP-1,2-diisotetradecanoylglycerol  (cytosol)

93. isotetradecanoyl-CDPdiacylglycerol:sn-glycerol-3-phosphate 3-phosphatidyltransferase, EC 2.7.8.5
   Glycerol-3-phosphate + CDP-1,2-diisotetradecanoylglycerol => CMP + Diisotetradecanoylphosphatidylglycerophosphate  (cytosol)

94. isotetradecanoyl-Phosphatidylglycerophosphate phosphohydrolase, EC 3.1.3.27
   H2O + Diisotetradecanoylphosphatidylglycerophosphate => Phosphate + H+ + Diisotetradecanoylphosphatidylglycerol  (cytosol)

95. isopentadecanoyl-phosphatidate cytidylyltransferase, EC 2.7.7.41
   CTP + 1,2-diisopentadecanoyl-sn-glycerol 3-phosphate <=> PPi + CDP-1,2-diisopentadecanoylglycerol  (cytosol)

96. isopentadecanoyl-CDPdiacylglycerol:sn-glycerol-3-phosphate 3-phosphatidyltransferase, EC 2.7.8.5
   Glycerol-3-phosphate + CDP-1,2-diisopentadecanoylglycerol => CMP + Diisopentadecanoylphosphatidylglycerophosphate  (cytosol)

97. isopentadecanoyl-Phosphatidylglycerophosphate phosphohydrolase, EC 3.1.3.27
   H2O + Diisopentadecanoylphosphatidylglycerophosphate => Phosphate + H+ + Diisopentadecanoylphosphatidylglycerol  (cytosol)

98. anteisopentadecanoyl-phosphatidate cytidylyltransferase, EC 2.7.7.41
   CTP + 1,2-dianteisopentadecanoyl-sn-glycerol 3-phosphate <=> PPi + CDP-1,2-dianteisopentadecanoylglycerol  (cytosol)

99. anteisopentadecanoyl-CDPdiacylglycerol:sn-glycerol-3-phosphate 3-phosphatidyltransferase, EC 2.7.8.5
   Glycerol-3-phosphate + CDP-1,2-dianteisopentadecanoylglycerol => CMP + Dianteisopentadecanoylphosphatidylglycerophosphate  (cytosol)

100. anteisopentadecanoyl-Phosphatidylglycerophosphate phosphohydrolase, EC 3.1.3.27
   H2O + Dianteisopentadecanoylphosphatidylglycerophosphate => Phosphate + H+ + Dianteisopentadecanoylphosphatidylglycerol  (cytosol)

101. isohexadecanoyl-phosphatidate cytidylyltransferase, EC 2.7.7.41
   CTP + 1,2-diisohexadecanoyl-sn-glycerol 3-phosphate <=> PPi + CDP-1,2-diisohexadecanoylglycerol  (cytosol)

102. isohexadecanoyl-CDPdiacylglycerol:sn-glycerol-3-phosphate 3-phosphatidyltransferase, EC 2.7.8.5
   Glycerol-3-phosphate + CDP-1,2-diisohexadecanoylglycerol => CMP + Diisohexadecanoylphosphatidylglycerophosphate  (cytosol)

103. isohexadecanoyl-Phosphatidylglycerophosphate phosphohydrolase, EC 3.1.3.27
   H2O + Diisohexadecanoylphosphatidylglycerophosphate => Phosphate + H+ + Diisohexadecanoylphosphatidylglycerol  (cytosol)

104. (S)-2-Aceto-2-hydroxybutanoate pyruvate-lyase (carboxylating), EC 2.2.1.6
   2-Oxobutyrate + 2-Hydroxyethyl-ThPP => TPP + 2-Aceto-2-hydroxybutanoate  (cytosol)

105. D-xylulose-5-phosphate:thiamin diphosphate, EC 2.2.1.1, 2.2.1.3
   TPP + D-Xylulose5-phosphate <=> Glyceraldehyde3-phosphate + 2-(1,2-Dihydroxyethyl)-TPP  (cytosol)

106. D-Sedoheptulose-7-phosphate:thiamin diphosphate, EC 2.2.1.1
   TPP + Sedoheptulose7-phosphate <=> ribose-5-phosphate + 2-(1,2-Dihydroxyethyl)-TPP  (cytosol)

107. S-(5-deoxy-D-ribos-5-yl)-L-homocysteine homocysteine-lyase, EC 4.4.1.21
   H2O + S-Ribosylhomocysteine => D-Ribose + Homocysteine  (cytosol)

108. citrate hydro-lyase, EC 4.2.1.3
   Citrate <=> Isocitrate  (cytosol)

109. Lactose 6-phosphate galactohydrolase, EC 3.2.1.23
   H2O + Lactose-6-phosphate => Phosphate + H+ + LACT  (cytosol)

110. Lactose galactohydrolase, EC 3.2.1.108, 3.2.1.23
   H2O + LACT => D-Glucose + Galactose  (cytosol)

111. butanoate:NAD+ delta2-oxidoreductase, EC 1.3.1.31
   NADH + H+ + 2-Butenoate => NAD + Butyrate  (cytosol)

112. N-Acyl-O-acetylneuraminate O-acetylesterase, EC 3.1.1.53
   H2O + N-Acetyl-O-acetylneuraminate => Acetate + H+ + Neu5Ac  (cytosol)

113. 3-Hydroxy-2-methylpropanoate:NAD+ oxidoreductase, EC 1.1.1.31, 1.1.1.35
   NADH + H+ + 3-Oxo-2-methylpropanoate => NAD + 3-Hydroxyisobutyrate  (cytosol)

114. succinyl-CoA:3-hydroxy-3-methylglutarate CoA-transferase, EC 2.8.3.13
   Succinyl-CoA + Meglutol <=> Succinate + HMG-CoA  (cytosol)

115. Pyrimidine-5'-nucleotide phosphoribo(deoxyribo)hydrolase, EC 3.2.2.10
   H2O + Pyrimidine 5'-nucleotide => 3 H+ + ribose-5-phosphate + Pyrimidine  (cytosol)

116. Purine nucleoside:orthophosphate ribosyltransferase, EC 2.4.2.1
   Phosphate + H+ + Nebularine <=> Purine + Ribose 1-phosphate  (cytosol)

117. Shikimate:NADP+ 5-oxidoreductase, EC 1.1.1.25
   NADPH + H+ + 5-Dehydroshikimate => NADP + Shikimate  (cytosol)

118. NG,NG-Dimethyl-L-arginine dimethylamidohydrolase, EC 3.5.3.18
   H2O + NG,NG-Dimethyl-L-arginine => Citrulline + (CH3)2NH  (cytosol)

119. Lactaldehyde:NAD+ 1-oxidoreductase, EC 1.1.1.21
   NADH + H+ + 2-Oxopropanal => NAD + Lactaldehyde  (cytosol)

120. Propane-1,2-diol:NAD+ 1-oxidoreductase, EC 1.1.1.21
   NADPH + H+ + Lactaldehyde => NADP + 1,2-Propanediol  (cytosol)

121. 2-Acyl-sn-glycero-3-phosphocholine acylhydrolase, EC 3.1.1.5
   H2O + 3-Lysolecithin => Carboxylic acid + H+ + Glycerophosphocholine  (cytosol)

122. (R)-10-Hydroxystearate 10-hydro-lyase, EC 4.2.1.53
   H2O + Oleate => (R)-10-Hydroxystearate  (cytosol)

123. D-O-Phosphoserine phosphohydrolase, EC 3.1.3.3
   H2O + D-O-Phosphoserine => Phosphate + H+ + D-Serine  (cytosol)

124. 2-Propyn-1-al:NAD+ oxidoreductase, EC 1.2.1.3
   H2O + NAD + 2-Propyn-1-al => NADH + 2 H+ + Propynoate  (cytosol)

125. dTDPglucose 4-epimerase, EC 5.1.3.2
   dTDPglucose <=> dTDP-galactose  (cytosol)

126. 2-Acetolactate methylmutase, EC 5.4.99.3, 1.1.1.86
   2-Oxo-3-hydroxyisovalerate => ALCTT  (cytosol)

127. 3'-Ribonucleotide phosphohydrolase, EC 3.1.3.6
   H2O + 3'-Ribonucleotide => Phosphate + H+ + Ribonucleoside  (cytosol)

128. (2R,3S)-2,3-dimethylmalate hydro-lyase (dimethylmaleate-forming), EC 4.2.1.85
   (2R,3S)-2,3-Dimethylmalate <=> H2O + Dimethylmaleic acid  (cytosol)

129. 1-Palmitoylglycerol-3-phosphate:NADP+ oxidoreductase, EC 1.1.1.101
   NADPH + H+ + Palmitoylglycerone phosphate => NADP + 1-Palmitoylglycerol 3-phosphate  (cytosol)

130. Nucleoside-2',3'-cyclic-phosphate 3'-nucleotidohydrolase, EC 3.1.4.16
   H2O + 2',3'-Cyclic nucleotide => Nucleoside 3'-phosphate  (cytosol)

131. Galactosylglycerol galactohydrolase, EC 3.2.1.23
   H2O + Galactosylglycerol => Glycerol + Galactose  (cytosol)

132. (S,S)-Butane-2,3-diol:NAD+ oxidoreductase, EC 1.1.1.76
   NAD + (S,S)-2,3-Butanediol <=> NADH + H+ + (S)-Acetoin  (cytosol)

133. N-Acetylmuramoyl-Ala amidohydrolase, EC 3.5.1.28
   H2O + N-Acetylmuramoyl-Ala <=> L-Alanine + N-Acetyl-D-muramoate  (cytosol)

134. N-Acetylmuramoyl-Ala amidohydrolase, EC 3.5.1.28
   H2O + N-Acetylmuramoyl-Ala <=> L-Alanine + N-Acetylmuramate  (cytosol)

135. O-Succinylbenzoyl-CoA 1,4-dihydroxy-2-naphthoate-lyase, EC 4.1.3.36
   Succinylbenzoyl-CoA => CoA + 1-4-Dihydroxy-2-naphthoate  (cytosol)

136. Trihexosylceramide N-acetylhexosaminohydrolase, EC 3.2.1.52
   H2O + Globoside => N-Acetyl-D-chondrosamine + Trihexosylceramide  (cytosol)

137. 3-Phospho-D-erythronate hydro-lyase, EC 4.2.1.11
   3-Phospho-D-erythronate <=> H2O + Phosphoenol-4-deoxy-3-tetrulosonate  (cytosol)

138. (S)-4-Amino-5-oxopentanoate:NADP+ 5-oxidoreductase, EC 1.2.1.41
   NADP + Phosphate + L-Glutamate1-semialdehyde <=> NADPH + L-Glutamyl 1-phosphate  (cytosol)

139. Androstan-3alpha,17beta-diol:NAD+ oxidoreductase, EC 1.1.1.53
   NADH + H+ + Androstanolone => NAD + Androstan-3alpha,17beta-diol  (cytosol)

140. Glycoprotein-N-acetyl-D-glucosaminyl-phospho-D-mannose, EC 3.1.4.45
   H2O + Glycoprotein N-acetyl-D-glucosaminyl-phospho-D-mannose => N-Acetyl-D-glucosamine + Glycoprotein phospho-D-mannose  (cytosol)

141. Glycodeoxycholate amidohydrolase, EC 3.5.1.24
   H2O + Glycodeoxycholate <=> Glycine + Deoxycholate  (cytosol)

142. thiazole phosphate synthesis (xylulose 5-phosphate), yeast-specific
   Glycine + H+ + L-Cysteine + D-Xylulose5-phosphate + O-Acetyl-L-homoserine => 3 H2O + CO2 + NH3 + Pyruvate + Acetate + GABA + 4-Methyl-5--2-phosphoethyl-thiazole  (cytosol)

143. Taurodeoxycholate amidohydrolase, EC 3.5.1.24
   H2O + Taurodeoxycholate <=> Taurine + Deoxycholate  (cytosol)

144. 1-(1-Alkenyl)-sn-glycero-3-phosphocholine acylhydrolase, EC 3.1.1.5
   H2O + 1-Alkenylglycerophosphocholine => H+ + Glycerophosphocholine + Alkenate  (cytosol)

145. ATP:L-methione S-adenosyltransferase, EC 2.5.1.6
   H2O + ATP + Selenomethionine <=> Phosphate + PPi + Se-Adenosylselenomethionine  (cytosol)

146. dTDP-6-deoxy-L-mannose:NADP+ 4-oxidoreductase, EC 1.1.1.133
   NADPH + H+ + GDP-4-oxo-L-rhamnose => NADP + GDP-L-rhamnose  (cytosol)

147. rxn03282, EC 1.1.1.1
   NAD + 5beta-Cholestane-3alpha,7alpha,26-triol <=> NADH + H+ + 3alpha,7alpha-Dihydroxy-5beta-cholestan-26-al  (cytosol)

148. 3alpha,7alpha-Dihydroxy-5beta-cholestan-26-al:NAD+ oxidoreductase, EC 1.2.1.3
   H2O + NAD + 3alpha,7alpha-Dihydroxy-5beta-cholestan-26-al => NADH + 2 H+ + 3alpha,7alpha-Dihydroxy-5beta-cholestanate  (cytosol)

149. Se-Adenosylselenohomocysteine hydrolase, EC 3.3.1.1
   H2O + Se-Adenosylselenohomocysteine <=> Adenosine + Selenohomocysteine  (cytosol)

150. Undecaprenyl-diphospho-N-acetylmuramoyl-(N-acetylglucosamine)-, EC 6.3.1.2
   ATP + NH3 + Undecaprenyl-diphospho-N-acetylmuramoyl--N-acetylglucosamine-L-ala-D-glu-meso-2-6-diaminopimeloyl-D-ala-D-ala => ADP + Phosphate + H+ + Undecaprenyl-diphospho-N-acetylmuramoyl-(N-acetylglucosamine)-L-alanyl-D-glutaminyl-meso-2,6-diaminopimeloyl-D-alanyl-D-alanine  (cytosol)

151. Gal-beta1->3GalNAc-beta1->4Gal-beta1->4Glc-beta1->1'Cer, EC 3.2.1.23
   H2O + GA1 => Galactose + GA2  (cytosol)

152. beta-D-Galactosyl-1,4-beta-D-glucosylceramide, EC 3.2.1.52
   H2O + GA2 => N-Acetyl-D-chondrosamine + LacCer  (cytosol)

153. rxn03548, EC 1.1.1.1
   trans-3-Chloro-2-propene-1-ol => 2 H+ + 3-Chloroallyl aldehyde  (cytosol)

154. ADPglucose:sn-glycerol-3-phosphate 2-beta-D-glucosyltransferase, EC 1.2.1.3
   H2O + 3-Chloroallyl aldehyde => 3 H+ + cis-3-Chloroacrylic acid  (cytosol)

155. rxn03549, EC 1.1.1.1
   cis-3-Chloro-2-propene-1-ol => 2 H+ + 3-Chloroallyl aldehyde  (cytosol)

156. L-iditol:NAD+ 2-oxidoreductase, EC 1.1.1.14
   NADH + H+ + L-Sorbose => NAD + L-Iditol  (cytosol)

157. CoA:NADP+ oxidoreductase, EC 1.8.1.14
   NADPH + H+ + CoA-disulfide => NADP + 2 CoA  (cytosol)

158. di-trans,poly-cis-decaprenyl-diphosphate:isopentenyl-diphosphate, EC 2.5.1.31
   Isopentenyldiphosphate + all trans Decaprenyl diphosphate => PPi + Bactoprenyl diphosphate  (cytosol)

159. murein polymerizing transglycosylase 2 (three linked units)
   Undecaprenyl-diphospho-N-acetylmuramoyl--N-acetylglucosamine-L-ala-D-glu-meso-2-6-diaminopimeloyl-D-ala-D-ala + two linked disacharide pentapeptide murein units (uncrosslinked, middle of chain) <=> Bactoprenyl diphosphate + three linked disacharide pentapeptide murein units (uncrosslinked, middle of chain)  (cytosol)

160. murein crosslinking transpeptidase 1A:(A2pm->D-ala) (periplasm)
   three linked disacharide pentapeptide murein units (uncrosslinked, middle of chain) <=> 2 D-Alanine + three disacharide linked murein units (pentapeptide crosslinked tetrapeptide (A2pm->D-ala) tetrapeptide corsslinked tetrapeptide (A2pm->D-ala)) (middle of chain)  (cytosol)

161. murein D,D-carboxypeptidase (murein5px4p) (periplasm), EC 3.4.16.4
   H2O + two disacharide linked murein units, pentapeptide crosslinked tetrapeptide (A2pm->D-ala) (middle of chain) <=> D-Alanine + two disacharide linked murein units, tetrapeptide corsslinked tetrapeptide (A2pm->D-ala) (middle of chain)  (cytosol)

162. murein D,D-carboxypeptidase (murein5px4px4p) (periplasm), EC 3.4.16.4
   H2O + three disacharide linked murein units (pentapeptide crosslinked tetrapeptide (A2pm->D-ala) tetrapeptide corsslinked tetrapeptide (A2pm->D-ala)) (middle of chain) <=> D-Alanine + three disacharide linked murein units (tetrapeptide crosslinked tetrapeptide (A2pm->D-ala) & tetrapeptide corsslinked tetrapeptide (A2pm->D-ala)) (middle of chain)  (cytosol)

163. murein D,D-carboxypeptidase (murein5p5p) (periplasm), EC 3.4.16.4
   H2O + two linked disacharide pentapeptide murein units (uncrosslinked, middle of chain) <=> D-Alanine + two linked disacharide pentapeptide and tetrapeptide murein units (uncrosslinked, middle of chain)  (cytosol)

164. murein D,D-carboxypeptidase (murein5p4p) (periplasm), EC 3.4.16.4
   H2O + two linked disacharide pentapeptide and tetrapeptide murein units (uncrosslinked, middle of chain) <=> D-Alanine + two linked disacharide tetrapeptide murein units (uncrosslinked, middle of chain)  (cytosol)

165. murein D,D-carboxypeptidase (murein5p3p) (periplasm), EC 3.4.16.4
   H2O + two linked disacharide pentapeptide and tripeptide murein units (uncrosslinked, middle of chain) <=> D-Alanine + two linked disacharide tetrapeptide and tripeptide murein units (uncrosslinked, middle of chain)  (cytosol)

166. murein L,D-carboxypeptidase (murein4p3p) (periplasm), EC 3.4.17.13
   H2O + two linked disacharide tetrapeptide and tripeptide murein units (uncrosslinked, middle of chain) <=> D-Alanine + two linked disacharide tripeptide murein units (uncrosslinked, middle of chain)  (cytosol)

167. murein D,D-endopeptidase (murein5px4p) (periplasm)
   H2O + two disacharide linked murein units, pentapeptide crosslinked tetrapeptide (A2pm->D-ala) (middle of chain) <=> two linked disacharide pentapeptide and tetrapeptide murein units (uncrosslinked, middle of chain)  (cytosol)

168. 5'-ribonucleotide phosphohydrolase, EC 3.1.3.5
   H2O + 5'-Ribonucleotide => Phosphate + H+ + Ribonucleoside  (cytosol)

169. tetradecanoyl-ACP:[acyl-carrier-protein] transferase, EC 2.3.1.1
   CoA + Myristoyl-ACP <=> Myristoyl-CoA + ACP  (cytosol)

170. G3POA_BS, EC 2.3.1.15
   Glycerol-3-phosphate + 0.1 Palmitoyl-CoA + 0.03 strcoa + 0.03 Myristoyl-CoA + 0.07 fa11coa + 0.17 fa12coa + 0.01 fa1coa + 0.2 fa3coa + 0.34 fa4coa + 0.05 fa6coa <=> CoA + 0.01 1ag3p_BS  (cytosol)

171. glycerol-3-phosphate O-acyltransferase, EC 2.3.1.15
   Glycerol-3-phosphate + 0.1 Palmitoyl-CoA + 0.03 strcoa + 0.03 Myristoyl-CoA + 0.07 Iso-C17:0 CoA + 0.17 Anteiso-C17:0 CoA + 0.01 Iso-C14:0 CoA + 0.2 Iso-C15:0 CoA + 0.34 Anteiso-C15:0 CoA + 0.05 Iso-C16:0 CoA <=> CoA + 0.01 1ag3p_BS  (cytosol)

172. myristoyl-glycerol-3-phosphate O-acyltransferase, EC 2.3.1.15
   Glycerol-3-phosphate + Myristoyl-CoA => CoA + 1-tetradecanoyl-sn-glycerol 3-phosphate  (cytosol)

173. 1-tetradecanoyl-sn-glycerol 3-phosphate O-acyltransferase (n-C14:0), EC 2.3.1.51
   Myristoyl-ACP + 1-tetradecanoyl-sn-glycerol 3-phosphate => ACP + 1,2-ditetradecanoyl-sn-glycerol 3-phosphate  (cytosol)

174. 1-tetradec-7-enoyl-sn-glycerol 3-phosphate O-acyltransferase (n-C14:1), EC 2.3.1.51
   Tetradecenoyl-ACP + 1-tetradec-7-enoyl-sn-glycerol 3-phosphate <=> ACP + 1,2-ditetradec-7-enoyl-sn-glycerol 3-phosphate  (cytosol)

175. 1-octadec-7-enoyl-sn-glycerol 3-phosphate O-acyltransferase (n-C18:1), EC 2.3.1.51
   Octadecenoyl-ACP + 1-octadec-11-enoyl-sn-glycerol 3-phosphate <=> ACP + 1,2-dioctadec-11-enoyl-sn-glycerol 3-phosphate  (cytosol)

176. glycerol-3-phosphate acyltransferase (C14:1), EC 2.3.1.15
   Glycerol-3-phosphate + Tetradecenoyl-ACP <=> ACP + 1-tetradec-7-enoyl-sn-glycerol 3-phosphate  (cytosol)

177. glycerol-3-phosphate acyltransferase (C18:1), EC 2.3.1.15
   Glycerol-3-phosphate + Octadecenoyl-ACP <=> ACP + 1-octadec-11-enoyl-sn-glycerol 3-phosphate  (cytosol)

178. Lysophospholipase L1 (2-acylglycerophosphotidate, n-C18:1) (periplasm), EC 3.1.1.5
   H2O + 1-octadec-11-enoyl-sn-glycerol 3-phosphate => H+ + Glycerol-3-phosphate + octadecenoate  (cytosol)

179. glycerol-3-phosphate acyltransferase (C12:0), EC 2.3.1.15
   Glycerol-3-phosphate + Dodecanoyl-ACP => ACP + 1-dodecanoyl-sn-glycerol 3-phosphate  (cytosol)

180. 1-tetradecanoyl-sn-glycerol 3-phosphate O-acyltransferase (n-C12:0), EC 2.3.1.51
   Dodecanoyl-ACP + 1-dodecanoyl-sn-glycerol 3-phosphate => ACP + 1,2-didodecanoyl-sn-glycerol 3-phosphate  (cytosol)

181. Phosphatidate phosphatase (n-C12:0), EC 3.1.3.4
   H2O + 1,2-didodecanoyl-sn-glycerol 3-phosphate => Phosphate + H+ + 1,2-Diacyl-sn-glycerol didodecanoyl  (cytosol)

182. diacylglycerol kinase (n-C12:0), EC 2.7.1.107
   ATP + 1,2-Diacyl-sn-glycerol didodecanoyl => ADP + 1,2-didodecanoyl-sn-glycerol 3-phosphate  (cytosol)

183. Lysophospholipase L1 (2-acylglycerophosphotidate, n-C12:0) (periplasm), EC 3.1.1.5
   H2O + 1-dodecanoyl-sn-glycerol 3-phosphate => H+ + Glycerol-3-phosphate + ddca  (cytosol)

184. glycerol-3-phosphate acyltransferase (C14:0), EC 2.3.1.15
   Glycerol-3-phosphate + Myristoyl-ACP => ACP + 1-tetradecanoyl-sn-glycerol 3-phosphate  (cytosol)

185. Lysophospholipase L1 (2-acylglycerophosphotidate, n-C14:0) (periplasm), EC 3.1.1.5
   H2O + 1-tetradecanoyl-sn-glycerol 3-phosphate => H+ + Glycerol-3-phosphate + Myristic acid  (cytosol)

186. glycerol-3-phosphate acyltransferase (C16:0), EC 2.3.1.15
   Glycerol-3-phosphate + Palmitoyl-ACP => ACP + 1-hexadecanoyl-sn-glycerol 3-phosphate  (cytosol)

187. 1-hexadecanoyl-sn-glycerol 3-phosphate O-acyltransferase (n-C16:0), EC 2.3.1.51
   Palmitoyl-ACP + 1-hexadecanoyl-sn-glycerol 3-phosphate => ACP + 1,2-dihexadecanoyl-sn-glycerol 3-phosphate  (cytosol)

188. Phosphatidate phosphatase (n-C16:0), EC 3.1.3.4
   H2O + 1,2-dihexadecanoyl-sn-glycerol 3-phosphate => Phosphate + H+ + 1,2-Diacyl-sn-glycerol dihexadecanoyl  (cytosol)